Reactions with no subsystem in Desulfosporosinus orientis DSM 765 (part 1 of 2)
Subsystem of KBase model GCF_000235605.1, a genome-scale metabolic model of Desulfosporosinus orientis DSM 765. It holds 246 reactions and 259 genes.

1. palmitoyl-lipoteichoic acid synthesis (n=24), linked, glucose substituted (rxn10298_c0), EC 2.4.1.52
   24 UDP-glucose + Palmitoyllipoteichoic acid (n=24), linked, unsubstituted ⇌ 24 UDP + Palmitoyllipoteichoic acid (n=24), linked, glucose substituted  (cytosol)
   Genes: DESOR_RS26510

2. FACOAL160(ISO) (rxn05250_c0), EC 6.2.1.3
   ATP + CoA + fa6 → PPi + AMP + fa6coa  (cytosol)
   Genes: DESOR_RS20190 and DESOR_RS24725 and DESOR_RS15380 and DESOR_RS04285 and DESOR_RS07225 and DESOR_RS25735 and DESOR_RS19015 and DESOR_RS20185 and DESOR_RS08460 and DESOR_RS00845 and DESOR_RS04180 and DESOR_RS14285 and DESOR_RS04290 and DESOR_RS17990 and DESOR_RS19020

3. isohexadecanoyl-1-acylglycerol-3-phosphate O-acyltransferase (rxn10219_c0), EC 2.3.1.51
   fa6coa + 1-isohexadecanoyl-sn-glycerol 3-phosphate → CoA + H+ + 1,2-diisohexadecanoyl-sn-glycerol 3-phosphate  (cytosol)
   Genes: DESOR_RS02895 and DESOR_RS06830 and DESOR_RS21355 and DESOR_RS05660

4. isohexadecanoyl-phosphatidate cytidylyltransferase (rxn10225_c0), EC 2.7.7.41
   CTP + 1,2-diisohexadecanoyl-sn-glycerol 3-phosphate ⇌ PPi + H+ + CDP-1,2-diisohexadecanoylglycerol  (cytosol)
   Genes: DESOR_RS22275 and DESOR_RS06850

5. isohexadecanoyl-CDPdiacylglycerol-serine O-phosphatidyltransferase (rxn10231_c0), EC 2.7.8.8
   L-Serine + CDP-1,2-diisohexadecanoylglycerol → CMP + 2 H+ + Diisohexadecanoylphosphatidylserine  (cytosol)
   Genes: DESOR_RS06860 and DESOR_RS16340

6. isohexadecanoyl-phosphatidylserine decarboxylase (rxn10237_c0), EC 4.1.1.65
   2 H+ + Diisohexadecanoylphosphatidylserine ⇌ CO2 + Diisohexadecanoylphosphatidylethanolamine  (cytosol)
   Genes: DESOR_RS16345

7. isohexadecanoyl-CDPdiacylglycerol:sn-glycerol-3-phosphate 3-phosphatidyltransferase (rxn10264_c0), EC 2.7.8.5
   Glycerol-3-phosphate + CDP-1,2-diisohexadecanoylglycerol ⇌ CMP + Diisohexadecanoylphosphatidylglycerophosphate  (cytosol)
   Genes: DESOR_RS16815

8. isohexadecanoyl-Diacylglycerol kinase (rxn10258_c0), EC 2.7.1.107
   ATP + 1,2-Diisohexadecanoyl-sn-glycerol ⇌ ADP + 1,2-diisohexadecanoyl-sn-glycerol 3-phosphate  (cytosol)
   Genes: DESOR_RS24035

9. isohexadecanoyl-glycerol-3-phosphate O-acyltransferase (rxn10210_c0), EC 2.3.1.15
   Glycerol-3-phosphate + fa6coa → CoA + 1-isohexadecanoyl-sn-glycerol 3-phosphate  (cytosol)
   Genes: DESOR_RS05690 and DESOR_RS22595

10. 14-methyl-pentadecanoyl-ACP:[acyl-carrier-protein] transferase (rxn05456_c0), EC 2.3.1.0
   CoA + 2 H+ + 14-methyl-pentadecanoyl-ACP ⇌ fa6coa + ACP  (cytosol)
   Genes: DESOR_RS22580

11. [Acyl-carrier-protein] acetyltransferase (rxn05457_c0)
   CoA + Myristoyl-ACP ⇌ Myristoyl-CoA + ACP  (cytosol)
   Genes: DESOR_RS22580

12. myristoyl-glycerol-3-phosphate O-acyltransferase (rxn10203_c0), EC 2.3.1.15
   Glycerol-3-phosphate + Myristoyl-CoA → CoA + 1-tetradecanoyl-sn-glycerol 3-phosphate  (cytosol)
   Genes: DESOR_RS05690 and DESOR_RS22595

13. myristoyl-1-acylglycerol-3-phosphate O-acyltransferase (rxn10212_c0), EC 2.3.1.51
   H+ + Myristoyl-CoA + 1-tetradecanoyl-sn-glycerol 3-phosphate → CoA + 1,2-ditetradecanoyl-sn-glycerol 3-phosphate  (cytosol)
   Genes: DESOR_RS02895 and DESOR_RS06830 and DESOR_RS21355 and DESOR_RS05660

14. stearyl-ACP:[acyl-carrier-protein] transferase (rxn05459_c0), EC 2.3.1.3
   CoA + H+ + Octodecanoyl-ACP ⇌ strcoa + ACP  (cytosol)
   Genes: DESOR_RS22580

15. stearoyl-1-acylglycerol-3-phosphate O-acyltransferase (rxn10213_c0), EC 2.3.1.51
   H+ + strcoa + 1-octadecanoyl-sn-glycerol 3-phosphate → CoA + 1,2-dioctadecanoyl-sn-glycerol 3-phosphate  (cytosol)
   Genes: DESOR_RS02895 and DESOR_RS06830 and DESOR_RS21355 and DESOR_RS05660

16. 13-methyl-tetra-decanoyl-ACP:[acyl-carrier-protein] transferase (rxn05453_c0), EC 2.3.1.0
   CoA + 2 H+ + 13-methyl-tetra-decanoyl-ACP ⇌ fa3coa + ACP  (cytosol)
   Genes: DESOR_RS22580

17. isopentadecanoyl-glycerol-3-phosphate O-acyltransferase (rxn10208_c0), EC 2.3.1.15
   Glycerol-3-phosphate + fa3coa → CoA + 1-isopentadecanoyl-sn-glycerol 3-phosphate  (cytosol)
   Genes: DESOR_RS05690 and DESOR_RS22595

18. isopentadecanoyl-1-acylglycerol-3-phosphate O-acyltransferase (rxn10217_c0), EC 2.3.1.51
   fa3coa + 1-isopentadecanoyl-sn-glycerol 3-phosphate → CoA + H+ + 1,2-diisopentadecanoyl-sn-glycerol 3-phosphate  (cytosol)
   Genes: DESOR_RS02895 and DESOR_RS06830 and DESOR_RS21355 and DESOR_RS05660

19. isopentadecanoyl-Diacylglycerol kinase (rxn10256_c0), EC 2.7.1.107
   ATP + 1,2-Diisopentadecanoyl-sn-glycerol ⇌ ADP + 1,2-diisopentadecanoyl-sn-glycerol 3-phosphate  (cytosol)
   Genes: DESOR_RS24035

20. isopentadecanoyl-phosphatidate cytidylyltransferase (rxn10223_c0), EC 2.7.7.41
   CTP + 1,2-diisopentadecanoyl-sn-glycerol 3-phosphate ⇌ PPi + H+ + CDP-1,2-diisopentadecanoylglycerol  (cytosol)
   Genes: DESOR_RS22275 and DESOR_RS06850

21. isopentadecanoyl-CDPdiacylglycerol:sn-glycerol-3-phosphate 3-phosphatidyltransferase (rxn10262_c0), EC 2.7.8.5
   Glycerol-3-phosphate + CDP-1,2-diisopentadecanoylglycerol ⇌ CMP + Diisopentadecanoylphosphatidylglycerophosphate  (cytosol)
   Genes: DESOR_RS16815

22. isopentadecanoyl-CDPdiacylglycerol-serine O-phosphatidyltransferase (rxn10229_c0), EC 2.7.8.8
   L-Serine + CDP-1,2-diisopentadecanoylglycerol → CMP + 2 H+ + Diisopentadecanoylphosphatidylserine  (cytosol)
   Genes: DESOR_RS06860 and DESOR_RS16340

23. isopentadecanoyl-phosphatidylserine decarboxylase (rxn10235_c0), EC 4.1.1.65
   2 H+ + Diisopentadecanoylphosphatidylserine ⇌ CO2 + Diisopentadecanoylphosphatidylethanolamine  (cytosol)
   Genes: DESOR_RS16345

24. 2-methylbutanoyl-CoA:[acyl-carrier-protein] transferase (rxn05358_c0), EC 2.3.1.0
   2-Methylbutyryl-CoA + ACP ⇌ CoA + H+ + 2-methylbutyryl-ACP  (cytosol)
   Genes: DESOR_RS22580

25. 4-methyl-3-oxo-hexanoyl-ACP:malonyl-[acyl-carrier-protein] C-acyltransferase (decarboxylating) (rxn05359_c0), EC 2.3.1.0
   Malonyl-acyl-carrierprotein- + 2-methylbutyryl-ACP → CO2 + ACP + 4-methyl-3-oxo-hexanoyl-ACP  (cytosol)
   Genes: DESOR_RS22560 and DESOR_RS22590 and DESOR_RS10080

26. 2-methylpropionyl-CoA:[acyl-carrier-protein] transferase (rxn05408_c0), EC 2.3.1.0
   Isobutyryl-CoA + ACP ⇌ CoA + H+ + isobutyryl-ACP  (cytosol)
   Genes: DESOR_RS22580

27. 2-methylpropionyl-ACP:malonyl-[acyl-carrier-protein] C-acyltransferase (decarboxylating) (rxn05409_c0), EC 2.3.1.0
   Malonyl-acyl-carrierprotein- + isobutyryl-ACP → CO2 + ACP + 4-methyl-3-oxo-pentanoyl-ACP  (cytosol)
   Genes: DESOR_RS22560 and DESOR_RS22590 and DESOR_RS10080

28. 14-methyl-hexa-decanoyl-ACP:[acyl-carrier-protein] transferase (rxn05452_c0), EC 2.3.1.0
   CoA + 2 H+ + 14-methyl-hexa-decanoyl-ACP ⇌ fa12coa + ACP  (cytosol)
   Genes: DESOR_RS22580

29. anteisoheptadecanoyl-1-acylglycerol-3-phosphate O-acyltransferase (rxn10215_c0), EC 2.3.1.51
   fa12coa + 1-anteisoheptadecanoyl-sn-glycerol 3-phosphate → CoA + H+ + 1,2-dianteisoheptadecanoyl-sn-glycerol 3-phosphate  (cytosol)
   Genes: DESOR_RS02895 and DESOR_RS06830 and DESOR_RS21355 and DESOR_RS05660

30. anteisoheptadecanoyl-Diacylglycerol kinase (rxn10254_c0), EC 2.7.1.107
   ATP + 1,2-Dianteisoheptadecanoyl-sn-glycerol ⇌ ADP + 1,2-dianteisoheptadecanoyl-sn-glycerol 3-phosphate  (cytosol)
   Genes: DESOR_RS24035

31. anteisoheptadecanoyl-phosphatidate cytidylyltransferase (rxn10221_c0), EC 2.7.7.41
   CTP + 1,2-dianteisoheptadecanoyl-sn-glycerol 3-phosphate ⇌ PPi + H+ + CDP-1,2-dianteisoheptadecanoylglycerol  (cytosol)
   Genes: DESOR_RS22275 and DESOR_RS06850

32. anteisoheptadecanoyl-CDPdiacylglycerol-serine O-phosphatidyltransferase (rxn10227_c0), EC 2.7.8.8
   L-Serine + CDP-1,2-dianteisoheptadecanoylglycerol → CMP + 2 H+ + Dianteisoheptadecanoylphosphatidylserine  (cytosol)
   Genes: DESOR_RS06860 and DESOR_RS16340

33. anteisoheptadecanoyl-phosphatidylserine decarboxylase (rxn10233_c0), EC 4.1.1.65
   2 H+ + Dianteisoheptadecanoylphosphatidylserine ⇌ CO2 + Dianteisoheptadecanoylphosphatidylethanolamine  (cytosol)
   Genes: DESOR_RS16345

34. GramPositiveBiomass auto biomass (bio1_biomass)
   41.2914 ATP + 0.00793966 NAD + 0.00793966 NADP + 0.00793966 CoA + 0.00793966 FAD + 0.00793966 Pyridoxal phosphate + 0.00793966 S-Adenosyl-L-methionine + 0.261005 L-Glutamate + 0.00793966 Heme + 0.00793966 Mn2+ + 0.409331 Glycine + 0.00793966 Zn2+ + 0.267561 L-Alanine + 0.0424026 GTP + 0.323695 L-Lysine + 0.148326 L-Aspartate + 0.00793966 GSH + 0.00793966 Sulfate + 0.193398 L-Arginine + 0.0261242 CTP + 0.261005 L-Glutamine + 0.216753 L-Serine + 0.00793966 TPP + 0.00793966 Cu2+ + 0.113498 L-Methionine + 0.0282247 UTP + 0.00793966 Ca2+ + 0.0544956 L-Tryptophan + 0.176189 L-Phenylalanine + 41.257 H+ + 0.11104 L-Tyrosine + 0.056954 L-Cysteine + 0.00793966 Tetrahydrofolate + 0.00793966 Cl- + 0.34746 L-Leucine + 0.0153458 dATP + 0.00793966 Putrescine + 0.0819482 L-Histidine + 0.161028 L-Proline + 0.148326 L-Asparagine + 0.00793966 Co2+ + 0.307716 L-Valine + 0.186842 L-Threonine + 0.00793966 Calomide + 0.00793966 10-Formyltetrahydrofolate + 0.00793966 K+ + 0.00793966 Riboflavin + 0.0115295 dGTP + 0.00793966 Mg + 0.00793966 Spermidine + 0.270429 L-Isoleucine + 0.00793966 5-Methyltetrahydrofolate + 0.0115295 dCTP + 0.0153458 TTP + 0.00793966 Siroheme + 0.00180606 Bactoprenyl diphosphate + 0.00793966 Fe2+ + 0.00793966 fe3 + 0.00180606 tcam + 0.00793966 ACP + 0.00793966 2-Demethylmenaquinone 8 + 0.00793966 Menaquinone 8 + 0.00858713 phosphatidylethanolamine dioctadecanoyl + 0.00858713 Phosphatidylglycerol dioctadecanoyl + 0.00793966 Ubiquinone-8 + 0.00180606 Peptidoglycan polymer (n subunits) + 0.00180606 glycerol teichoic acid (n=45), linked, unsubstituted + 0.00180606 glycerol teichoic acid (n=45), linked, D-ala substituted + 0.00180606 glycerol teichoic acid (n=45), linked, glucose substituted + 0.00858713 Diisoheptadecanoylphosphatidylethanolamine + 0.00858713 Dianteisoheptadecanoylphosphatidylethanolamine + 0.00858713 Diisoheptadecanoylphosphatidylglycerol + 0.00858713 Dianteisoheptadecanoylphosphatidylglycerol + 0.00180606 Stearoyllipoteichoic acid (n=24), linked, unsubstituted + 0.00180606 Isoheptadecanoyllipoteichoic acid (n=24), linked, unsubstituted + 0.00180606 Anteisoheptadecanoyllipoteichoic acid (n=24), linked, unsubstituted + 0.00180606 Stearoyllipoteichoic acid (n=24), linked, glucose substituted + 0.00180606 Isoheptadecanoyllipoteichoic acid (n=24), linked, glucose substituted + 0.00180606 Anteisoheptadecanoyllipoteichoic acid (n=24), linked, glucose substituted + 0.00180606 Stearoyllipoteichoic acid (n=24), linked, N-acetyl-D-glucosamine + 0.00180606 Isoheptadecanoyllipoteichoic acid (n=24), linked, N-acetyl-D-glucosamine + 0.00180606 Anteisoheptadecanoyllipoteichoic acid (n=24), linked, N-acetyl-D-glucosamine + 0.00180606 Stearoyllipoteichoic acid (n=24), linked, D-alanine substituted + 0.00180606 Isoheptadecanoyllipoteichoic acid (n=24), linked, D-alanine substituted + 0.00180606 Anteisoheptadecanoyllipoteichoic acid (n=24), linked, D-alanine substituted + 0.00858713 Stearoylcardiolipin (B. subtilis) + 0.00858713 Isoheptadecanoylcardiolipin (B. subtilis) + 0.00858713 Anteisoheptadecanoylcardiolipin (B. subtilis) + Protein biosynthesis + DNA replication + RNA transcription → 45.354 H2O + 41.257 ADP + 41.2491 Phosphate + 0.184897 PPi + 0.00793966 Dimethylbenzimidazole + 0.00793966 Cobinamide + Biomass + 0.00793966 apo-ACP + 0.00722423 Peptidoglycan polymer (n-1 subunits)  (cytosol)

35. Peptidoglycan subunit synthesis (rxn10199_c0)
   Undecaprenyl-diphospho-N-acetylmuramoyl--N-acetylglucosamine-L-ala-D-glu-meso-2-6-diaminopimeloyl-D-ala-D-ala + Peptidoglycan polymer (n-1 subunits) ⇌ Bactoprenyl diphosphate + Peptidoglycan polymer (n subunits)  (cytosol)
   Genes: DESOR_RS00780 and DESOR_RS11675 and DESOR_RS11030

36. Teichoic acid (D-alanine substituted) export (rxn10196_c0), EC 3.6.3.40
   Prenol-45n teichoic acid-alanine substituted + Peptidoglycan polymer (n-1 subunits) → H+ + Undecaprenylphosphate + glycerol teichoic acid (n=45), linked, D-ala substituted  (cytosol)

37. Teichoic acid (glucose substituted) export (rxn10195_c0), EC 3.6.3.40
   Prenol-45n teichoic acid-glucose substituted + Peptidoglycan polymer (n-1 subunits) → H+ + Undecaprenylphosphate + glycerol teichoic acid (n=45), linked, glucose substituted  (cytosol)

38. Teichoic acid (unsubstituted) export (rxn10194_c0), EC 3.6.3.40
   Prenol-45n teichoic acid + Peptidoglycan polymer (n-1 subunits) → H+ + Undecaprenylphosphate + glycerol teichoic acid (n=45), linked, unsubstituted  (cytosol)

39. anteisoheptadecanoyl-CDPdiacylglycerol:sn-glycerol-3-phosphate 3-phosphatidyltransferase (rxn10260_c0), EC 2.7.8.5
   Glycerol-3-phosphate + CDP-1,2-dianteisoheptadecanoylglycerol ⇌ CMP + Dianteisoheptadecanoylphosphatidylglycerophosphate  (cytosol)
   Genes: DESOR_RS16815

40. anteisoheptadecanoyl-Phosphatidylglycerophosphate phosphohydrolase (rxn10266_c0), EC 3.1.3.27
   H2O + Dianteisoheptadecanoylphosphatidylglycerophosphate → Phosphate + H+ + Dianteisoheptadecanoylphosphatidylglycerol  (cytosol)

41. anteisoheptadecanoyl-cardiolipin synthase (rxn10338_c0)
   2 Dianteisoheptadecanoylphosphatidylglycerol ⇌ Glycerol + Anteisoheptadecanoylcardiolipin (B. subtilis)  (cytosol)
   Genes: DESOR_RS13530 and DESOR_RS19735

42. stearoyl-cardiolipin synthase (rxn10336_c0)
   2 Phosphatidylglycerol dioctadecanoyl ⇌ Glycerol + Stearoylcardiolipin (B. subtilis)  (cytosol)
   Genes: DESOR_RS19735 and DESOR_RS13530

43. isoheptadecanoyl-cardiolipin synthase (rxn10337_c0)
   2 Diisoheptadecanoylphosphatidylglycerol ⇌ Glycerol + Isoheptadecanoylcardiolipin (B. subtilis)  (cytosol)
   Genes: DESOR_RS13530 and DESOR_RS19735

44. myristoyl-cardiolipin synthase (rxn10335_c0)
   2 Phosphatidylglycerol ditetradecanoyl ⇌ Glycerol + Myristoylcardiolipin (B. subtilis)  (cytosol)
   Genes: DESOR_RS13530 and DESOR_RS19735

45. isohexadecanoyl-cardiolipin synthase (rxn10342_c0)
   2 Diisohexadecanoylphosphatidylglycerol ⇌ Glycerol + Isohexadecanoylcardiolipin (B. subtilis)  (cytosol)
   Genes: DESOR_RS13530 and DESOR_RS19735

46. isopentadecanoyl-cardiolipin synthase (rxn10340_c0)
   2 Diisopentadecanoylphosphatidylglycerol ⇌ Glycerol + Isopentadecanoylcardiolipin (B. subtilis)  (cytosol)
   Genes: DESOR_RS13530 and DESOR_RS19735

47. palmitoyl-cardiolipin synthase (rxn10334_c0)
   2 Phosphatidylglycerol dihexadecanoyl ⇌ Glycerol + Palmitoylcardiolipin (B. subtilis)  (cytosol)
   Genes: DESOR_RS19735 and DESOR_RS13530

48. isotetradecanoyl-cardiolipin synthase (rxn10339_c0)
   2 Diisotetradecanoylphosphatidylglycerol ⇌ Glycerol + Isotetradecanoylcardiolipin (B. subtilis)  (cytosol)
   Genes: DESOR_RS13530 and DESOR_RS19735

49. anteisopentadecanoyl-cardiolipin synthase (rxn10341_c0)
   2 Dianteisopentadecanoylphosphatidylglycerol ⇌ Glycerol + Anteisopentadecanoylcardiolipin (B. subtilis)  (cytosol)
   Genes: DESOR_RS13530 and DESOR_RS19735

50. anteisoheptadecanoyl-glycerol-3-phosphate O-acyltransferase (rxn10206_c0), EC 2.3.1.15
   Glycerol-3-phosphate + fa12coa → CoA + 1-anteisoheptadecanoyl-sn-glycerol 3-phosphate  (cytosol)
   Genes: DESOR_RS05690 and DESOR_RS22595

51. 12-methyl-tetra-decanoyl-ACP:[acyl-carrier-protein] transferase (rxn05451_c0), EC 2.3.1.0
   CoA + 2 H+ + 12-methyl-tetra-decanoyl-ACP ⇌ fa4coa + ACP  (cytosol)
   Genes: DESOR_RS22580

52. anteisopentadecanoyl-glycerol-3-phosphate O-acyltransferase (rxn10209_c0), EC 2.3.1.15
   Glycerol-3-phosphate + fa4coa → CoA + 1-anteisopentadecanoyl-sn-glycerol 3-phosphate  (cytosol)
   Genes: DESOR_RS05690 and DESOR_RS22595

53. anteisopentadecanoyl-1-acylglycerol-3-phosphate O-acyltransferase (rxn10218_c0), EC 2.3.1.51
   fa4coa + 1-anteisopentadecanoyl-sn-glycerol 3-phosphate → CoA + H+ + 1,2-dianteisopentadecanoyl-sn-glycerol 3-phosphate  (cytosol)
   Genes: DESOR_RS02895 and DESOR_RS06830 and DESOR_RS21355 and DESOR_RS05660

54. anteisopentadecanoyl-phosphatidate cytidylyltransferase (rxn10224_c0), EC 2.7.7.41
   CTP + 1,2-dianteisopentadecanoyl-sn-glycerol 3-phosphate ⇌ PPi + H+ + CDP-1,2-dianteisopentadecanoylglycerol  (cytosol)
   Genes: DESOR_RS22275 and DESOR_RS06850

55. anteisopentadecanoyl-CDPdiacylglycerol-serine O-phosphatidyltransferase (rxn10230_c0), EC 2.7.8.8
   L-Serine + CDP-1,2-dianteisopentadecanoylglycerol → CMP + 2 H+ + Dianteisopentadecanoylphosphatidylserine  (cytosol)
   Genes: DESOR_RS06860 and DESOR_RS16340

56. anteisopentadecanoyl-phosphatidylserine decarboxylase (rxn10236_c0), EC 4.1.1.65
   2 H+ + Dianteisopentadecanoylphosphatidylserine ⇌ CO2 + Dianteisopentadecanoylphosphatidylethanolamine  (cytosol)
   Genes: DESOR_RS16345

57. anteisopentadecanoyl-CDPdiacylglycerol:sn-glycerol-3-phosphate 3-phosphatidyltransferase (rxn10263_c0), EC 2.7.8.5
   Glycerol-3-phosphate + CDP-1,2-dianteisopentadecanoylglycerol ⇌ CMP + Dianteisopentadecanoylphosphatidylglycerophosphate  (cytosol)
   Genes: DESOR_RS16815

58. anteisopentadecanoyl-Diacylglycerol kinase (rxn10257_c0), EC 2.7.1.107
   ATP + 1,2-Dianteisopentadecanoyl-sn-glycerol ⇌ ADP + 1,2-dianteisopentadecanoyl-sn-glycerol 3-phosphate  (cytosol)
   Genes: DESOR_RS24035

59. 12-methyl-tridecanoyl-ACP:[acyl-carrier-protein] transferase (rxn05455_c0), EC 2.3.1.0
   CoA + 2 H+ + 12-methyl-tridecanoyl-ACP ⇌ fa1coa + ACP  (cytosol)
   Genes: DESOR_RS22580

60. isotetradecanoyl-1-acylglycerol-3-phosphate O-acyltransferase (rxn10216_c0), EC 2.3.1.51
   fa1coa + 1-isotetradecanoyl-sn-glycerol 3-phosphate → CoA + H+ + 1,2-diisotetradecanoyl-sn-glycerol 3-phosphate  (cytosol)
   Genes: DESOR_RS02895 and DESOR_RS06830 and DESOR_RS21355 and DESOR_RS05660

61. isotetradecanoyl-phosphatidate cytidylyltransferase (rxn10222_c0), EC 2.7.7.41
   CTP + 1,2-diisotetradecanoyl-sn-glycerol 3-phosphate ⇌ PPi + H+ + CDP-1,2-diisotetradecanoylglycerol  (cytosol)
   Genes: DESOR_RS06850 and DESOR_RS22275

62. isotetradecanoyl-CDPdiacylglycerol-serine O-phosphatidyltransferase (rxn10228_c0), EC 2.7.8.8
   L-Serine + CDP-1,2-diisotetradecanoylglycerol → CMP + 2 H+ + Diisotetradecanoylphosphatidylserine  (cytosol)
   Genes: DESOR_RS06860 and DESOR_RS16340

63. isotetradecanoyl-phosphatidylserine decarboxylase (rxn10234_c0), EC 4.1.1.65
   2 H+ + Diisotetradecanoylphosphatidylserine ⇌ CO2 + Diisotetradecanoylphosphatidylethanolamine  (cytosol)
   Genes: DESOR_RS16345

64. isotetradecanoyl-CDPdiacylglycerol:sn-glycerol-3-phosphate 3-phosphatidyltransferase (rxn10261_c0), EC 2.7.8.5
   Glycerol-3-phosphate + CDP-1,2-diisotetradecanoylglycerol ⇌ CMP + Diisotetradecanoylphosphatidylglycerophosphate  (cytosol)
   Genes: DESOR_RS16815

65. isotetradecanoyl-Diacylglycerol kinase (rxn10255_c0), EC 2.7.1.107
   ATP + 1,2-Diisotetradecanoyl-sn-glycerol ⇌ ADP + 1,2-diisotetradecanoyl-sn-glycerol 3-phosphate  (cytosol)
   Genes: DESOR_RS24035

66. isotetradecanoyl-glycerol-3-phosphate O-acyltransferase (rxn10207_c0), EC 2.3.1.15
   Glycerol-3-phosphate + fa1coa → CoA + 1-isotetradecanoyl-sn-glycerol 3-phosphate  (cytosol)
   Genes: DESOR_RS05690 and DESOR_RS22595

67. 15-methyl-hexa-decanoyl-ACP:[acyl-carrier-protein] transferase (rxn05454_c0), EC 2.3.1.0
   CoA + 2 H+ + 15-methyl-hexa-decanoyl-ACP ⇌ fa11coa + ACP  (cytosol)
   Genes: DESOR_RS22580

68. isoheptadecanoyl-glycerol-3-phosphate O-acyltransferase (rxn10205_c0), EC 2.3.1.15
   Glycerol-3-phosphate + fa11coa → CoA + 1-isoheptadecanoyl-sn-glycerol 3-phosphate  (cytosol)
   Genes: DESOR_RS05690 and DESOR_RS22595

69. isoheptadecanoyl-1-acylglycerol-3-phosphate O-acyltransferase (rxn10214_c0), EC 2.3.1.51
   fa11coa + 1-isoheptadecanoyl-sn-glycerol 3-phosphate → CoA + H+ + 1,2-diisoheptadecanoyl-sn-glycerol 3-phosphate  (cytosol)
   Genes: DESOR_RS02895 and DESOR_RS06830 and DESOR_RS21355 and DESOR_RS05660

70. isoheptadecanoyl-Diacylglycerol kinase (rxn10253_c0), EC 2.7.1.107
   ATP + 1,2-Diisoheptadecanoyl-sn-glycerol ⇌ ADP + 1,2-diisoheptadecanoyl-sn-glycerol 3-phosphate  (cytosol)
   Genes: DESOR_RS24035

71. isoheptadecanoyl-phosphatidate cytidylyltransferase (rxn10220_c0), EC 2.7.7.41
   CTP + 1,2-diisoheptadecanoyl-sn-glycerol 3-phosphate ⇌ PPi + H+ + CDP-1,2-diisoheptadecanoylglycerol  (cytosol)
   Genes: DESOR_RS22275 and DESOR_RS06850

72. isoheptadecanoyl-CDPdiacylglycerol-serine O-phosphatidyltransferase (rxn10226_c0), EC 2.7.8.8
   L-Serine + CDP-1,2-diisoheptadecanoylglycerol → CMP + 2 H+ + Diisoheptadecanoylphosphatidylserine  (cytosol)
   Genes: DESOR_RS06860 and DESOR_RS16340

73. isoheptadecanoyl-phosphatidylserine decarboxylase (rxn10232_c0), EC 4.1.1.65
   2 H+ + Diisoheptadecanoylphosphatidylserine ⇌ CO2 + Diisoheptadecanoylphosphatidylethanolamine  (cytosol)
   Genes: DESOR_RS16345

74. isoheptadecanoyl-CDPdiacylglycerol:sn-glycerol-3-phosphate 3-phosphatidyltransferase (rxn10259_c0), EC 2.7.8.5
   Glycerol-3-phosphate + CDP-1,2-diisoheptadecanoylglycerol ⇌ CMP + Diisoheptadecanoylphosphatidylglycerophosphate  (cytosol)
   Genes: DESOR_RS16815

75. isoheptadecanoyl-Phosphatidylglycerophosphate phosphohydrolase (rxn10265_c0), EC 3.1.3.27
   H2O + Diisoheptadecanoylphosphatidylglycerophosphate → Phosphate + H+ + Diisoheptadecanoylphosphatidylglycerol  (cytosol)

76. 3-methylbutanoyl-CoA:[acyl-carrier-protein] transferase (rxn05383_c0), EC 2.3.1.0
   Isovaleryl-CoA + ACP ⇌ CoA + H+ + isovaleryl-ACP  (cytosol)
   Genes: DESOR_RS22580

77. 3-methylbutanoyl-ACP:malonyl-[acyl-carrier-protein] C-acyltransferase (decarboxylating) (rxn05384_c0), EC 2.3.1.0
   Malonyl-acyl-carrierprotein- + isovaleryl-ACP → CO2 + ACP + 5-methyl-3-oxo-hexanoyl-ACP  (cytosol)
   Genes: DESOR_RS22560 and DESOR_RS10080 and DESOR_RS22590

78. 5-methyl-3-oxo-hexanoyl-ACP:NADP+ oxidoreductase (rxn05385_c0), EC 1.1.1.0
   NADPH + H+ + 5-methyl-3-oxo-hexanoyl-ACP ⇌ NADP + 5-methyl-3-hydroxy-hexanoyl-ACP  (cytosol)
   Genes: DESOR_RS09805 and DESOR_RS14410 and DESOR_RS22575 and DESOR_RS14470 and DESOR_RS14700 and DESOR_RS04255 and DESOR_RS24730 and DESOR_RS12240 and DESOR_RS05950 and DESOR_RS05905

79. 5-methyl-3-hydroxy-hexanoyl-ACP hydro-lyase (rxn05386_c0), EC 4.2.1.0
   5-methyl-3-hydroxy-hexanoyl-ACP → H2O + 5-methyl-trans-hex-2-enoyl-ACP  (cytosol)

80. 5-methyl-trans-hex-2-enoyl-ACP:NAD+ oxidoreductase (A-specific) (rxn05439_c0), EC 1.3.1.0
   NADH + H+ + 5-methyl-trans-hex-2-enoyl-ACP → NAD + 5-methyl-hexanoyl-ACP  (cytosol)

81. 5-methyl-hexanoyl-ACP:malonyl-[acyl-carrier-protein] C-acyltransferase (decarboxylating) (rxn05388_c0), EC 2.3.1.0
   Malonyl-acyl-carrierprotein- + 5-methyl-hexanoyl-ACP → CO2 + ACP + 7-methyl-3-oxo-octanoyl-ACP  (cytosol)
   Genes: DESOR_RS22560 and DESOR_RS22590 and DESOR_RS10080

82. 7-methyl-3-oxo-octanoyl-ACP:NADP+ oxidoreductase (rxn05389_c0), EC 1.1.1.0
   NADPH + H+ + 7-methyl-3-oxo-octanoyl-ACP ⇌ NADP + 7-methyl-3-hydroxy-octanoyl-ACP  (cytosol)
   Genes: DESOR_RS22575 and DESOR_RS14470 and DESOR_RS14410 and DESOR_RS14700 and DESOR_RS09805 and DESOR_RS04255 and DESOR_RS24730 and DESOR_RS05950 and DESOR_RS12240 and DESOR_RS05905

83. 7-methyl-3-hydroxy-octanoyl-ACP hydro-lyase (rxn05390_c0), EC 4.2.1.0
   7-methyl-3-hydroxy-octanoyl-ACP → H2O + 7-methyl-trans-oct-2-enoyl-ACP  (cytosol)

84. 7-methyl-trans-oct-2-enoyl-ACP:NAD+ oxidoreductase (A-specific) (rxn05440_c0), EC 1.3.1.0
   NADH + H+ + 7-methyl-trans-oct-2-enoyl-ACP → NAD + 7-methyl-octanoyl-ACP  (cytosol)

85. 7-methyl-octanoyl-ACP:malonyl-[acyl-carrier-protein] C-acyltransferase (decarboxylating) (rxn05392_c0), EC 2.3.1.0
   Malonyl-acyl-carrierprotein- + 7-methyl-octanoyl-ACP → CO2 + ACP + 9-methyl-3-oxo-decanoyl-ACP  (cytosol)
   Genes: DESOR_RS22560 and DESOR_RS10080 and DESOR_RS22590

86. 9-methyl-3-oxo-decanoyl-ACP:NADP+ oxidoreductase (rxn05393_c0), EC 1.1.1.0
   NADPH + H+ + 9-methyl-3-oxo-decanoyl-ACP ⇌ NADP + 9-methyl-3-hydroxy-decanoyl-ACP  (cytosol)
   Genes: DESOR_RS22575 and DESOR_RS14470 and DESOR_RS09805 and DESOR_RS14700 and DESOR_RS14410 and DESOR_RS04255 and DESOR_RS24730 and DESOR_RS05950 and DESOR_RS12240 and DESOR_RS05905

87. 9-methyl-3-hydroxy-decanoyl-ACP hydro-lyase (rxn05394_c0), EC 4.2.1.0
   9-methyl-3-hydroxy-decanoyl-ACP → H2O + 9-methyl-trans-dec-2-enoyl-ACP  (cytosol)

88. 9-methyl-trans-dec-2-enoyl-ACP:NAD+ oxidoreductase (A-specific) (rxn05441_c0), EC 1.3.1.0
   NADH + H+ + 9-methyl-trans-dec-2-enoyl-ACP → NAD + 9-methyl-decanoyl-ACP  (cytosol)

89. 9-methyl-decanoyl-ACP:malonyl-[acyl-carrier-protein] C-acyltransferase (decarboxylating) (rxn05396_c0), EC 2.3.1.0
   Malonyl-acyl-carrierprotein- + 9-methyl-decanoyl-ACP → CO2 + ACP + 11-methyl-3-oxo-dodecanoyl-ACP  (cytosol)
   Genes: DESOR_RS22560 and DESOR_RS22590 and DESOR_RS10080

90. 11-methyl-3-oxo-dodecanoyl-ACP:NADP+ oxidoreductase (rxn05397_c0), EC 1.1.1.0
   NADPH + H+ + 11-methyl-3-oxo-dodecanoyl-ACP ⇌ NADP + 11-methyl-3-hydroxy-dodecanoyl-ACP  (cytosol)
   Genes: DESOR_RS09805 and DESOR_RS14410 and DESOR_RS22575 and DESOR_RS14700 and DESOR_RS14470 and DESOR_RS04255 and DESOR_RS24730 and DESOR_RS12240 and DESOR_RS05950 and DESOR_RS05905

91. 11-methyl-3-hydroxy-dodecanoyl-ACP hydro-lyase (rxn05398_c0), EC 4.2.1.0
   11-methyl-3-hydroxy-dodecanoyl-ACP → H2O + 11-methyl-trans-dodec-2-enoyl-ACP  (cytosol)

92. 11-methyl-trans-dodec-2-enoyl-ACP:NAD+ oxidoreductase (A-specific) (rxn05442_c0), EC 1.3.1.0
   NADH + H+ + 11-methyl-trans-dodec-2-enoyl-ACP → NAD + 11-methyl-dodecanoyl-ACP  (cytosol)

93. 11-methyl-dodecanoyl-ACP:malonyl-[acyl-carrier-protein] C-acyltransferase (decarboxylating) (rxn05400_c0), EC 2.3.1.0
   Malonyl-acyl-carrierprotein- + 11-methyl-dodecanoyl-ACP → CO2 + ACP + 13-methyl-3-oxo-tetra-decanoyl-ACP  (cytosol)
   Genes: DESOR_RS22560 and DESOR_RS22590 and DESOR_RS10080

94. 13-methyl-3-oxo-tetra-decanoyl-ACP:NADP+ oxidoreductase (rxn05401_c0), EC 1.1.1.0
   NADPH + H+ + 13-methyl-3-oxo-tetra-decanoyl-ACP ⇌ NADP + 13-methyl-3-hydroxy-tetra-decanoyl-ACP  (cytosol)
   Genes: DESOR_RS09805 and DESOR_RS14410 and DESOR_RS22575 and DESOR_RS14470 and DESOR_RS14700 and DESOR_RS04255 and DESOR_RS24730 and DESOR_RS12240 and DESOR_RS05950 and DESOR_RS05905

95. 13-methyl-3-hydroxy-tetra-decanoyl-ACP hydro-lyase (rxn05402_c0), EC 4.2.1.0
   13-methyl-3-hydroxy-tetra-decanoyl-ACP → H2O + 13-methyl-trans-tetra-dec-2-enoyl-ACP  (cytosol)

96. 13-methyl-trans-tetra-dec-2-enoyl-ACP:NAD+ oxidoreductase (A-specific) (rxn05443_c0), EC 1.3.1.0
   NADH + H+ + 13-methyl-trans-tetra-dec-2-enoyl-ACP → NAD + 13-methyl-tetra-decanoyl-ACP  (cytosol)

97. 13-methyl-tetra-decanoyl-ACP:malonyl-[acyl-carrier-protein] C-acyltransferase (decarboxylating) (rxn05404_c0), EC 2.3.1.0
   Malonyl-acyl-carrierprotein- + 13-methyl-tetra-decanoyl-ACP → CO2 + ACP + 15-methyl-3-oxo-hexa-decanoyl-ACP  (cytosol)
   Genes: DESOR_RS22560 and DESOR_RS22590 and DESOR_RS10080

98. 15-methyl-3-oxo-hexa-decanoyl-ACP:NADP+ oxidoreductase (rxn05405_c0), EC 1.1.1.0
   NADPH + H+ + 15-methyl-3-oxo-hexa-decanoyl-ACP ⇌ NADP + 15-methyl-3-hydroxy-hexa-decanoyl-ACP  (cytosol)
   Genes: DESOR_RS22575 and DESOR_RS14470 and DESOR_RS14410 and DESOR_RS14700 and DESOR_RS09805 and DESOR_RS04255 and DESOR_RS24730 and DESOR_RS05950 and DESOR_RS12240 and DESOR_RS05905

99. 15-methyl-3-hydroxy-hexa-decanoyl-ACP hydro-lyase (rxn05406_c0), EC 4.2.1.0
   15-methyl-3-hydroxy-hexa-decanoyl-ACP → H2O + 15-methyl-trans-hexa-dec-2-enoyl-ACP  (cytosol)

100. 15-methyl-trans-hexa-dec-2-enoyl-ACP:NAD+ oxidoreductase (A-specific) (rxn05444_c0), EC 1.3.1.0
   NADH + H+ + 15-methyl-trans-hexa-dec-2-enoyl-ACP → NAD + 15-methyl-hexa-decanoyl-ACP  (cytosol)

101. 4-methyl-3-oxo-pentanoyl-ACP:NADP+ oxidoreductase (rxn05410_c0), EC 1.1.1.0
   NADPH + H+ + 4-methyl-3-oxo-pentanoyl-ACP ⇌ NADP + 4-methyl-3-hydroxy-pentanoyl-ACP  (cytosol)
   Genes: DESOR_RS09805 and DESOR_RS14410 and DESOR_RS22575 and DESOR_RS14470 and DESOR_RS14700 and DESOR_RS04255 and DESOR_RS24730 and DESOR_RS12240 and DESOR_RS05950 and DESOR_RS05905

102. 4-methyl-3-oxo-hexanoyl-ACP:NADP+ oxidoreductase (rxn05360_c0), EC 1.1.1.0
   NADPH + H+ + 4-methyl-3-oxo-hexanoyl-ACP ⇌ NADP + 4-methyl-3-hydroxy-hexanoyl-ACP  (cytosol)
   Genes: DESOR_RS14410 and DESOR_RS22575 and DESOR_RS09805 and DESOR_RS14470 and DESOR_RS14700 and DESOR_RS04255 and DESOR_RS24730 and DESOR_RS12240 and DESOR_RS05950 and DESOR_RS05905

103. 4-methyl-3-hydroxy-hexanoyl-ACP hydro-lyase (rxn05361_c0), EC 4.2.1.0
   4-methyl-3-hydroxy-hexanoyl-ACP → H2O + 4-methyl-trans-hex-2-enoyl-ACP  (cytosol)

104. 4-methyl-trans-hex-2-enoyl-ACP:NAD+ oxidoreductase (A-specific) (rxn05433_c0), EC 1.3.1.0
   NADH + H+ + 4-methyl-trans-hex-2-enoyl-ACP → NAD + 4-methyl-hexanoyl-ACP  (cytosol)

105. 4-methyl-hexanoyl-ACP:malonyl-[acyl-carrier-protein] C-acyltransferase (decarboxylating) (rxn05363_c0), EC 2.3.1.0
   Malonyl-acyl-carrierprotein- + 4-methyl-hexanoyl-ACP → CO2 + ACP + 6-methyl-3-oxo-octanoyl-ACP  (cytosol)
   Genes: DESOR_RS22560 and DESOR_RS22590 and DESOR_RS10080

106. 6-methyl-3-oxo-octanoyl-ACP:NADP+ oxidoreductase (rxn05364_c0), EC 1.1.1.0
   NADPH + H+ + 6-methyl-3-oxo-octanoyl-ACP ⇌ NADP + 6-methyl-3-hydroxy-octanoyl-ACP  (cytosol)
   Genes: DESOR_RS22575 and DESOR_RS14470 and DESOR_RS14410 and DESOR_RS14700 and DESOR_RS09805 and DESOR_RS04255 and DESOR_RS24730 and DESOR_RS05950 and DESOR_RS12240 and DESOR_RS05905

107. 6-methyl-3-hydroxy-octanoyl-ACP hydro-lyase (rxn05365_c0), EC 4.2.1.0
   6-methyl-3-hydroxy-octanoyl-ACP → H2O + 6-methyl-trans-oct-2-enoyl-ACP  (cytosol)

108. 6-methyl-trans-oct-2-enoyl-ACP:NAD+ oxidoreductase (A-specific) (rxn05434_c0), EC 1.3.1.0
   NADH + H+ + 6-methyl-trans-oct-2-enoyl-ACP → NAD + 6-methyl-octanoyl-ACP  (cytosol)

109. 6-methyl-octanoyl-ACP:malonyl-[acyl-carrier-protein] C-acyltransferase (decarboxylating) (rxn05367_c0), EC 2.3.1.0
   Malonyl-acyl-carrierprotein- + 6-methyl-octanoyl-ACP → CO2 + ACP + 8-methyl-3-oxo-decanoyl-ACP  (cytosol)
   Genes: DESOR_RS22560 and DESOR_RS22590 and DESOR_RS10080

110. 8-methyl-3-oxo-decanoyl-ACP:NADP+ oxidoreductase (rxn05368_c0), EC 1.1.1.0
   NADPH + H+ + 8-methyl-3-oxo-decanoyl-ACP ⇌ NADP + 8-methyl-3-hydroxy-decanoyl-ACP  (cytosol)
   Genes: DESOR_RS09805 and DESOR_RS14410 and DESOR_RS14470 and DESOR_RS14700 and DESOR_RS22575 and DESOR_RS04255 and DESOR_RS24730 and DESOR_RS05950 and DESOR_RS12240 and DESOR_RS05905

111. 8-methyl-3-hydroxy-decanoyl-ACP hydro-lyase (rxn05369_c0), EC 4.2.1.0
   8-methyl-3-hydroxy-decanoyl-ACP → H2O + 8-methyl-trans-dec-2-enoyl-ACP  (cytosol)

112. 8-methyl-trans-dec-2-enoyl-ACP:NAD+ oxidoreductase (A-specific) (rxn05435_c0), EC 1.3.1.0
   NADH + H+ + 8-methyl-trans-dec-2-enoyl-ACP → NAD + 8-methyl-decanoyl-ACP  (cytosol)

113. 8-methyl-decanoyl-ACP:malonyl-[acyl-carrier-protein] C-acyltransferase (decarboxylating) (rxn05371_c0), EC 2.3.1.0
   Malonyl-acyl-carrierprotein- + 8-methyl-decanoyl-ACP → CO2 + ACP + 10-methyl-3-oxo-dodecanoyl-ACP  (cytosol)
   Genes: DESOR_RS22560 and DESOR_RS10080 and DESOR_RS22590

114. 10-methyl-3-oxo-dodecanoyl-ACP:NADP+ oxidoreductase (rxn05372_c0), EC 1.1.1.0
   NADPH + H+ + 10-methyl-3-oxo-dodecanoyl-ACP ⇌ NADP + 10-methyl-3-hydroxy-dodecanoyl-ACP  (cytosol)
   Genes: DESOR_RS14410 and DESOR_RS09805 and DESOR_RS14470 and DESOR_RS14700 and DESOR_RS22575 and DESOR_RS04255 and DESOR_RS24730 and DESOR_RS12240 and DESOR_RS05950 and DESOR_RS05905

115. 10-methyl-3-hydroxy-dodecanoyl-ACP hydro-lyase (rxn05373_c0), EC 4.2.1.0
   10-methyl-3-hydroxy-dodecanoyl-ACP → H2O + 10-methyl-trans-dodec-2-enoyl-ACP  (cytosol)

116. 10-methyl-trans-dodec-2-enoyl-ACP:NAD+ oxidoreductase (A-specific) (rxn05436_c0), EC 1.3.1.0
   NADH + H+ + 10-methyl-trans-dodec-2-enoyl-ACP → NAD + 10-methyl-dodecanoyl-ACP  (cytosol)

117. 10-methyl-dodecanoyl-ACP:malonyl-[acyl-carrier-protein] C-acyltransferase (decarboxylating) (rxn05375_c0), EC 2.3.1.0
   Malonyl-acyl-carrierprotein- + 10-methyl-dodecanoyl-ACP → CO2 + ACP + 12-methyl-3-oxo-tetra-decanoyl-ACP  (cytosol)
   Genes: DESOR_RS22560 and DESOR_RS22590 and DESOR_RS10080

118. 12-methyl-3-oxo-tetra-decanoyl-ACP:NADP+ oxidoreductase (rxn05376_c0), EC 1.1.1.0
   NADPH + H+ + 12-methyl-3-oxo-tetra-decanoyl-ACP ⇌ NADP + 12-methyl-3-hydroxy-tetra-decanoyl-ACP  (cytosol)
   Genes: DESOR_RS09805 and DESOR_RS14470 and DESOR_RS14410 and DESOR_RS14700 and DESOR_RS22575 and DESOR_RS04255 and DESOR_RS24730 and DESOR_RS12240 and DESOR_RS05950 and DESOR_RS05905

119. 12-methyl-3-hydroxy-tetra-decanoyl-ACP hydro-lyase (rxn05377_c0), EC 4.2.1.0
   12-methyl-3-hydroxy-tetra-decanoyl-ACP → H2O + 12-methyl-trans-tetra-dec-2-enoyl-ACP  (cytosol)

120. 12-methyl-trans-tetra-dec-2-enoyl-ACP:NAD+ oxidoreductase (A-specific) (rxn05437_c0), EC 1.3.1.0
   NADH + H+ + 12-methyl-trans-tetra-dec-2-enoyl-ACP → NAD + 12-methyl-tetra-decanoyl-ACP  (cytosol)

121. 12-methyl-tetra-decanoyl-ACP:malonyl-[acyl-carrier-protein] C-acyltransferase (decarboxylating) (rxn05379_c0), EC 2.3.1.0
   Malonyl-acyl-carrierprotein- + 12-methyl-tetra-decanoyl-ACP → CO2 + ACP + 14-methyl-3-oxo-hexa-decanoyl-ACP  (cytosol)
   Genes: DESOR_RS22560 and DESOR_RS10080 and DESOR_RS22590

122. 14-methyl-3-oxo-hexa-decanoyl-ACP:NADP+ oxidoreductase (rxn05380_c0), EC 1.1.1.0
   NADPH + H+ + 14-methyl-3-oxo-hexa-decanoyl-ACP ⇌ NADP + 14-methyl-3-hydroxy-hexa-decanoyl-ACP  (cytosol)
   Genes: DESOR_RS22575 and DESOR_RS14470 and DESOR_RS09805 and DESOR_RS14700 and DESOR_RS14410 and DESOR_RS04255 and DESOR_RS24730 and DESOR_RS05950 and DESOR_RS12240 and DESOR_RS05905

123. 14-methyl-3-hydroxy-hexa-decanoyl-ACP hydro-lyase (rxn05381_c0), EC 4.2.1.0
   14-methyl-3-hydroxy-hexa-decanoyl-ACP → H2O + 14-methyl-trans-hexa-dec-2-enoyl-ACP  (cytosol)